Cardiolipin Biosynthesis CL(18:4(6Z,9Z,12Z,15Z)/18:4(6Z,9Z,12Z,15Z)/16:1(9Z)/20:3(11Z,14Z,17Z)) (SMP0220058, PW221751)

Organism: Homo sapiens
Category: Metabolite Pathway / Metabolic

Summary:
Cardiolipin (CL) is an important component of the inner mitochondrial membrane where it constitutes about 20% of the total lipid composition. It is essential for the optimal function of numerous enzymes that are involved in mitochondrial energy metabolism (Wikipedia). Cardiolipin biosynthesis occurs mainly in the mitochondria, but there also exists an alternative synthesis route for CDP-diacylglycerol that takes place in the endoplasmic reticulum. This second route may supplement this pathway. All membrane-localized enzymes are coloured dark green in the image. First, dihydroxyacetone phosphate (or glycerone phosphate) from glycolysis is used by the cytosolic enzyme glycerol-3-phosphate dehydrogenase [NAD(+)] to synthesize sn-glycerol 3-phosphate. Second, the mitochondrial outer membrane enzyme glycerol-3-phosphate acyltransferase esterifies an acyl-group to the sn-1 position of sn-glycerol 3-phosphate to form 1-acyl-sn-glycerol 3-phosphate (lysophosphatidic acid or LPA). Third, the enzyme 1-acyl-sn-glycerol-3-phosphate acyltransferase converts LPA into phosphatidic acid (PA or 1,2-diacyl-sn-glycerol 3-phosphate) by esterifying an acyl-group to the sn-2 position of the glycerol backbone. PA is then transferred to the inner mitochondrial membrane to continue cardiolipin synthesis. Fourth, magnesium-dependent phosphatidate cytidylyltransferase catalyzes the conversion of PA into CDP-diacylglycerol. Fifth, CDP-diacylglycerol--glycerol-3-phosphate 3-phosphatidyltransferase synthesizes phosphatidylglycerophosphate (PGP). Sixth, phosphatidylglycerophosphatase and protein-tyrosine phosphatase dephosphorylates PGP to form phosphatidylglycerol (PG). Last, cardiolipin synthase catalyzes the synthesis of cardiolipin by transferring a phosphatidyl group from a second CDP-diacylglycerol to PG. It requires a divalent metal cation cofactor.

Reactions among these elements:
1. Dihydroxyacetone phosphate + NADH => Glycerol 3-phosphate + NAD; catalyst: Glycerol-3-phosphate dehydrogenase [NAD(+)], cytoplasmic (GPD1)
2. Stearidonoyl-CoA + Glycerol 3-phosphate => Coenzyme A + LysoPA(18:4(6Z,9Z,12Z,15Z)/0:0); catalyst: Glycerol-3-phosphate acyltransferase (GPAM)
3. LysoPA(18:4(6Z,9Z,12Z,15Z)/0:0) + Stearidonoyl-CoA => Coenzyme A + PA(18:4(6Z,9Z,12Z,15Z)/18:4(6Z,9Z,12Z,15Z)); catalyst: 1-Acyl-sn-glycerol-3-phosphate acyltransferase epsilon

Proteins:
Glycerol-3-phosphate dehydrogenase [NAD(+)], cytoplasmic (GPD1, P21695); 1-Acyl-sn-glycerol-3-phosphate acyltransferase epsilon (AGPAT5, Q9NUQ2); Phosphatidate cytidylyltransferase 2 (CDS2, O95674); CDP-diacylglycerol--glycerol-3-phosphate 3-phosphatidyltransferase, mitochondrial (PGS1, Q32NB8); Phosphatidylglycerophosphatase and protein-tyrosine phosphatase 1 (PTPMT1, Q8WUK0); Cardiolipin synthase (CRLS1, Q9UJA2); Glycerol-3-phosphate acyltransferase

Genes in the diagram:
GPAM

Metabolites:
Coenzyme A; Cytidine monophosphate; Cytidine triphosphate; Dihydroxyacetone phosphate; Glycerol 3-phosphate; Hydrogen Ion; LysoPA(18:4(6Z,9Z,12Z,15Z)/0:0); NAD; NADH; PA(18:4(6Z,9Z,12Z,15Z)/18:4(6Z,9Z,12Z,15Z)); PG(16:0/16:0); Phosphate; Pyrophosphate; Stearidonoyl-CoA; Water

References:
PMID 16678169, PMID 21173190, PMID 22409430, PMID 18238778, PMID 24549054, PMID 7772607, PMID 14702039, PMID 17974005